One subsystem of AGORA2 Streptococcus agalactiae FSL S3 090, a genome-scale metabolic model of Streptococcus agalactiae FSL S3 090, version 2.01: 19 reactions and 25 genes.

1. 1-Pyrroline-4-hydroxy-2-carboxylate aminohydrolase (decyclizing), EC 3.5.4.22
   1-Pyrroline-4-hydroxy-2-carboxylate + H2O + H+ <=> 2,5-Dioxopentanoate + Ammonium  (cytosol)
   Genes: SAG0038_RS118740

2. 5-deoxyadenosine nuclosidase
   5-Deoxyadenosine + H2O => 5-deoxyribose + Adenine  (cytosol)

3. Adenosylmethionine Decarboxylase, EC 4.1.1.50
   S-Adenosyl-L-methionine + H+ => S-Adenosylmethioninamine + CO2  (cytosol)

4. L-Arginine:glycine amidinotransferase
   4-Aminobutanoate + L-arginine <=> 4-Guanidinobutanoate + Ornithine  (cytosol)
   Genes: fsa or SAG0038_RS113705 or SAG0038_RS112415

5. ornithine transaminase, EC 2.6.1.13
   2-Oxoglutarate + Ornithine => L-Glutamate 5-semialdehyde + L-glutamate  (cytosol)

6. Glutamate-5-semialdehyde dehydrogenase, reversible, EC 1.2.1.41
   L-Glutamate 5-phosphate + H+ + NADPH <=> L-Glutamate 5-semialdehyde + NADP+ + phosphate  (cytosol)
   Genes: 1154796.3.1897.peg

7. glutamate 5-kinase, EC 2.7.2.11
   ATP + L-glutamate => ADP + L-Glutamate 5-phosphate  (cytosol)
   Genes: 1154796.3.1898.peg

8. Arginine deiminase, EC 3.5.3.6
   L-arginine + H2O => L-citrulline + Ammonium  (cytosol)
   Genes: (SAG0038_RS117735 or WP_000194841.1) or (SAG0038_RS117735 or WP_000194841.1)

9. Carbamate kinase, EC 2.7.2.2
   ATP + CO2 + Ammonium <=> ADP + Carbamoyl phosphate + 2 H+  (cytosol)
   Genes: WP_000237848.1 or SAG0038_RS117920 or arcC or SAG0038_RS117720

10. N-acetylornithine carbamoyltransferase, EC 2.1.3.9
   N(2)-acetyl-L-ornithine + Carbamoyl phosphate => N-Acetyl-L-citrulline + phosphate  (cytosol)
   Genes: SAG0038_RS112160 or WP_001203828.1 or WP_000141871.1

11. Creatinine iminohydrolase
   creatinine + H2O + H+ <=> N-Methylhydantoin + Ammonium  (cytosol)
   Genes: SAG0038_RS118730

12. L-Erythro-4-Hydroxyglutamate:2-Oxoglutarate Aminotransferase, EC 2.6.1.1
   2-Oxoglutarate + erythro-4-hydroxy-L-glutamate(1-) => 4-hydroxy-2-oxoglutarate(2-) + L-glutamate  (cytosol)
   Genes: QOR44_RS02875 or SAG0038_RS111610

13. 2-dehydro-3-deoxy-phosphogluconate aldolase, EC 4.1.2.14
   4-hydroxy-2-oxoglutarate(2-) <=> glyoxylate + Pyruvate  (cytosol)
   Genes: ((SAG0038_RS118965 or SAG0038_RS115815) and (SAG0038_RS115815 or SAG0038_RS118965)) or (SAG0038_RS115815 or SAG0038_RS118965)

14. gamma-glutamyl-gamma aminobutyric acid dehydrogenase, EC 1.2.1.-
   gamma-glutamyl-gamma-butyraldehyde + H2O + NADP+ <=> gamma-glutamyl-gamma aminobutyric acid + 2 H+ + NADPH  (cytosol)
   Genes: WP_000542452.1 or SAG0038_RS113250

15. Gamma-glutamyl-gamma aminobutyric acid dehydrogenase, NAD, EC 1.2.1.-
   gamma-glutamyl-gamma-butyraldehyde + H2O + NAD+ <=> gamma-glutamyl-gamma aminobutyric acid + 2 H+ + NADH  (cytosol)
   Genes: SAG0038_RS113250 or WP_000542452.1

16. methylthioadenosine nucleosidase, EC 3.2.2.16
   5-Methylthioadenosine + H2O => 5-Methylthio-D-ribose + Adenine  (cytosol)
   Genes: SAG0038_RS114980 and SAG0038_RS114980

17. L-ProlineNADP+ 5-oxidoreductase, EC 1.5.1.2
   NADP+ + L-proline <=> 1-Pyrroline-5-carboxylate + 2 H+ + NADPH  (cytosol)
   Genes: proC or SAG0038_RS120685

18. L-ProlineNAD+ 5-Oxidoreductase, EC 1.5.1.2, 1.5.99.8
   NAD+ + L-proline => 1-Pyrroline-5-carboxylate + 2 H+ + NADH  (cytosol)
   Genes: SAG0038_RS120685 or proC

19. Succinylarginine dihydrolase, EC 2.6.1.69
   2 H2O + 2 H+ + N2-Succinyl-L-arginine => CO2 + 2 Ammonium + N2-Succinyl-L-ornithine  (cytosol)
   Genes: WP_000194841.1 or SAG0038_RS117735

Genes: SAG0038_RS118740, SAG0038_RS112160, WP_001203828.1, WP_000141871.1, fsa, SAG0038_RS113705, SAG0038_RS112415, SAG0038_RS117735, WP_000194841.1, WP_000237848.1, SAG0038_RS117920, arcC, SAG0038_RS117720, SAG0038_RS118730, SAG0038_RS118965, SAG0038_RS115815, QOR44_RS02875, SAG0038_RS111610, 1154796.3.1897.peg, WP_000542452.1, SAG0038_RS113250, 1154796.3.1898.peg, SAG0038_RS114980, proC, SAG0038_RS120685

Subsystem: Arginine and proline metabolism